Cardiolipin Biosynthesis CL(i-12:0/a-15:0/i-19:0/i-16:0) (SMP0050012, PW050920)

Organism: Homo sapiens
Category: Disease

Description:
Cardiolipin (CL) is an important component of the inner mitochondrial membrane where it constitutes about 20% of the total lipid composition. It is essential for the optimal function of numerous enzymes that are involved in mitochondrial energy metabolism. (Wikipedia) Cardiolipin biosynthesis occurs mainly in the mitochondria, but there also exists an alternative synthesis route for CDP-diacylglycerol that takes place in the endoplasmic reticulum. This second route may supplement this pathway. All membrane-localized enzymes are coloured dark green in the image. First, dihydroxyacetone phosphate (or glycerone phosphate) from glycolysis is used by the cytosolic enzyme glycerol-3-phosphate dehydrogenase [NAD(+)] to synthesize sn-glycerol 3-phosphate. Second, the mitochondrial outer membrane enzyme glycerol-3-phosphate acyltransferase esterifies an acyl-group to the sn-1 position of sn-glycerol 3-phosphate to form 1-acyl-sn-glycerol 3-phosphate (lysophosphatidic acid or LPA). Third, the enzyme 1-acyl-sn-glycerol-3-phosphate acyltransferase converts LPA into phosphatidic acid (PA or 1,2-diacyl-sn-glycerol 3-phosphate) by esterifying an acyl-group to the sn-2 position of the glycerol backbone. PA is then transferred to the inner mitochondrial membrane to continue cardiolipin synthesis. Fourth, magnesium-dependent phosphatidate cytidylyltransferase catalyzes the conversion of PA into CDP-diacylglycerol. Fifth, CDP-diacylglycerol--glycerol-3-phosphate 3-phosphatidyltransferase synthesizes phosphatidylglycerophosphate (PGP). Sixth, phosphatidylglycerophosphatase and protein-tyrosine phosphatase dephosphorylates PGP to form phosphatidylglycerol (PG). Last, cardiolipin synthase catalyzes the synthesis of cardiolipin by transferring a phosphatidyl group from a second CDP-diacylglycerol to PG. It requires a divalent metal cation cofactor. Newly synthesized cardiolipins undergo remodeling, a process carried out by the enzyme tafazzin. A mutated tafazzin gene disrupts this post-synthetic remodeling and causes Barth syndrome (BTHS), an X-linked human disease (PMID: 16973164). BTHS patients seem to lack acyl specificity and consequently, many potential cardiolipin species can exist (PMID: 16226238).

Reactions and transport:
1. NADH + Dihydroxyacetone phosphate + Hydrogen Ion => NAD + Glycerol 3-phosphate; catalyst: Glycerol-3-phosphate dehydrogenase [NAD(+)], cytoplasmic (GPD1)
2. Isododecanoyl-CoA + Glycerol 3-phosphate => Coenzyme A + LPA(i-12:0/0:0); catalyst: Glycerol-3-phosphate acyltransferase 1, mitochondrial (GPAM)
3. LPA(i-12:0/0:0) + Anteisopentadecanoyl-CoA => Coenzyme A + PA(i-12:0/a-15:0); catalyst: 1-acyl-sn-glycerol-3-phosphate acyltransferase epsilon (AGPAT5)
4. Cytidine triphosphate + PA(i-12:0/a-15:0) => CDP-DG(i-12:0/a-15:0) + Pyrophosphate; catalyst: Phosphatidate cytidylyltransferase 2 (CDS2); EC 2.7.7.41
5. CDP-DG(i-12:0/a-15:0) + Glycerol 3-phosphate => Cytidine monophosphate + PGP(i-12:0/a-15:0); catalyst: CDP-diacylglycerol--glycerol-3-phosphate 3-phosphatidyltransferase, mitochondrial (PGS1); EC 2.7.8.5
6. Water + PGP(i-12:0/a-15:0) => PG(i-12:0/a-15:0) + Phosphate; catalyst: Phosphatidylglycerophosphatase and protein-tyrosine phosphatase 1 (PTPMT1)
7. CDP-DG(i-19:0/i-16:0) + PG(i-12:0/a-15:0) => Cytidine monophosphate + CL(i-12:0/a-15:0/i-19:0/i-16:0); catalyst: Cardiolipin synthase (CRLS1)

Linked pathways:
Glycolysis via Dihydroxyacetone phosphate

Proteins:
Phosphatidate cytidylyltransferase 2 (CDS2, O95674); Cardiolipin synthase (CRLS1, Q9UJA2); CDP-diacylglycerol--glycerol-3-phosphate 3-phosphatidyltransferase, mitochondrial (PGS1, Q32NB8); Glycerol-3-phosphate acyltransferase 1, mitochondrial (GPAM, Q9HCL2); Glycerol-3-phosphate dehydrogenase [NAD(+)], cytoplasmic (GPD1, P21695); Phosphatidylglycerophosphatase and protein-tyrosine phosphatase 1 (PTPMT1, Q8WUK0); 1-acyl-sn-glycerol-3-phosphate acyltransferase epsilon (AGPAT5, Q9NUQ2)

Metabolites:
Anteisopentadecanoyl-CoA; CDP-DG(i-12:0/a-15:0); CDP-DG(i-19:0/i-16:0); CL(i-12:0/a-15:0/i-19:0/i-16:0); Coenzyme A; Cytidine monophosphate; Cytidine triphosphate; Dihydroxyacetone phosphate; Glycerol 3-phosphate; Hydrogen Ion; Isododecanoyl-CoA; LPA(i-12:0/0:0); NAD; NADH; PA(i-12:0/a-15:0); PG(i-12:0/a-15:0); PGP(i-12:0/a-15:0); Phosphate; Pyrophosphate; Water

References:
PMID 16678169, PMID 21173190, PMID 22409430, PMID 18238778, PMID 16460752, PMID 24549054, PMID 7772607, PMID 14702039, PMID 17974005